One subsystem of Gut microbiome atlas model msp_0285, a genome-scale metabolic model of [Clostridium] sp. CAG:217 / Clostridiales bacterium CIM:MAG 317 1 (metagenomic species pangenome msp_0285): 19 reactions.
The model file names no subsystems; reactions are grouped by the subsystem or pathway that their identifiers have in BiGG, VMH, KEGG or MetaCyc, so a group may be only a fragment of its pathway.

reaction | equation | compartment | EC | gene rule | PMID
NAD+ phosphohydrolase | H2O + NAD → AMP + Nicotinamide ribonucleotide | cytosol | 3.6.1.22, 3.6.1.9 | - | -
ATP:nicotinamide-nucleotide adenylyltransferase | ATP + Nicotinamide ribonucleotide ⇌ NAD + PPi | cytosol | 2.7.7.1, 2.7.7.18 | - | -
Nicotinamide-D-ribonucleotide amidohydrolase | H2O + Nicotinamide ribonucleotide → NH3 + Nicotinate ribonucleotide | cytosol | 3.5.1.42 | - | -
Nicotinate D-ribonucleotide:pyrophosphate phosphoribosyltransferase | PPi + Nicotinate ribonucleotide ⇌ H+ + PRPP + Niacin | cytosol | 2.4.2.11 | - | -
Nicotinate-nucleotide:pyrophosphate phosphoribosyltransferase | CO2 + PPi + Nicotinate ribonucleotide ⇌ 2 H+ + PRPP + Quinolinate | cytosol | 2.4.2.19 | - | -
Nicotinate D-ribonucleoside:orthophosphate ribosyltransferase | Phosphate + Nicotinate D-ribonucleoside ⇌ Niacin + Ribose 1-phosphate | cytosol | 2.4.2.1 | - | -
N-Ribosylnicotinamide:orthophosphate ribosyltransferase | Phosphate + N-Ribosylnicotinamide ⇌ Nicotinamide + Ribose 1-phosphate | cytosol | 2.4.2.1 | - | -
Nicotinamide amidohydrolase | H2O + Nicotinamide → NH3 + Niacin | cytosol | 3.5.1.19 | - | -
ATP:nicotinamide-nucleotide adenylyltransferase | ATP + Nicotinate ribonucleotide ⇌ PPi + Deamido-NAD | cytosol | 2.7.7.1, 2.7.7.18 | - | -
Deamido-NAD+:L-glutamine amido-ligase (AMP-forming) | H2O + ATP + L-Glutamine + Deamido-NAD → NAD + PPi + AMP + L-Glutamate | cytosol | 6.3.5.1 | - | -
Deamino-NAD+ nucleotidohydrolase | H2O + Deamido-NAD → AMP + Nicotinate ribonucleotide | cytosol | 3.6.1.9, 3.6.1.22 | - | -
Nicotinate D-ribonucleotide phosphohydrolase | H2O + Nicotinate ribonucleotide → Phosphate + H+ + Nicotinate D-ribonucleoside | cytosol | 3.1.3.5 | - | -
Nicotinamide ribonucleotide phosphohydrolase | H2O + Nicotinamide ribonucleotide → Phosphate + H+ + N-Ribosylnicotinamide | cytosol | 3.1.3.5 | - | -
ATP:NAD+ 2'-phosphotransferase | ATP + NAD → NADP + ADP | cytosol | 2.7.1.23 | - | -
NADPH:NAD+ oxidoreductase (B-specific) | NAD + NADPH ⇌ NADH + NADP | cytosol | 1.6.1.1, 1.6.1.2 | - | -
L-aspartate oxidase | O2 + L-Aspartate → H2O2 + H+ + Iminoaspartate | cytosol | 1.4.3.16 | - | -
quinolinate synthase | Glycerone-phosphate + Iminoaspartate → 2 H2O + Phosphate + H+ + Quinolinate | cytosol | 2.5.1.72 | - | -
nicotinate:NADP+ 6-oxidoreductase (hydroxylating) | NADPH + H+ + 6-Hydroxynicotinate → H2O + NADP + Niacin | cytosol | 1.17.1.5 | - | -
(S)-2-hydroxymethylglutarate:NAD+ oxidoreductase | NADH + H+ + 2-Formylglutarate ⇌ NAD + (S)-2-(Hydroxymethyl)glutarate | cytosol | 1.1.1.291 | - | -

Subsystem: Nicotinate and nicotinamide metabolism